EMBL GEMs Varibaculum cambriense DSM 15806: Valine, leucine, and isoleucine metabolism
Organism: Varibaculum cambriense DSM 15806
15 reactions and 10 genes.
The model file names no subsystems; reactions are grouped by the subsystem or pathway that their identifiers have in BiGG, VMH, KEGG or MetaCyc, so a group may be only a fragment of its pathway.

reaction | equation | compartment | EC | gene rule | PMID
Acetolactate synthase | H+ + 2 Pyruvate → (S)-2-Acetolactate + CO2 | cytosol | 2.2.1.6 | ilvN and F605_RS0102460 | -
Ketol-acid reductoisomerase (2,3-dihydroxy-3-methylbutanoate) | (R)-2,3-Dihydroxy-3-methylbutanoate + NADP+ ⇌ (S)-2-Acetolactate + H+ + NADPH | cytosol | 1.1.1.86 | ilvC | -
Dihydroxy-acid dehydratase (2,3-dihydroxy-3-methylbutanoate) | (R)-2,3-Dihydroxy-3-methylbutanoate → 3-Methyl-2-oxobutanoate + H2O | cytosol | 4.2.1.9 | ilvD | -
2-isopropylmalate synthase | 3-Methyl-2-oxobutanoate + Acetyl-CoA + H2O → 3-Carboxy-3-hydroxy-4-methylpentanoate + CoA + H+ | cytosol | 2.3.3.13 | leuA | -
2-isopropylmalate hydratase | 2-Isopropylmaleate + H2O ⇌ 3-Carboxy-3-hydroxy-4-methylpentanoate | cytosol | 4.2.1.33 | leuC and leuD | -
Valine transaminase | 2-Oxoglutarate + L-Valine ⇌ 3-Methyl-2-oxobutanoate + L-Glutamate | cytosol | 2.6.1.6 | WP_027723525.1 | -
Isoleucine transaminase | 2-Oxoglutarate + L-Isoleucine ⇌ (S)-3-Methyl-2-oxopentanoate + L-Glutamate | cytosol | 2.6.1.42 | WP_027723525.1 | -
Leucine transaminase | 2-Oxoglutarate + L-Leucine ⇌ 4-Methyl-2-oxopentanoate + L-Glutamate | cytosol | 2.6.1.67 | WP_027723525.1 | -
3-isopropylmalate dehydrogenase | 3-Carboxy-2-hydroxy-4-methylpentanoate + NAD+ → 3-Carboxy-4-methyl-2-oxopentanoate + H+ + NADH | cytosol | 1.1.1.85 | F605_RS0102445 | -
2-Oxo-4-methyl-3-carboxypentanoate decarboxylation | 3-Carboxy-4-methyl-2-oxopentanoate + H+ → 4-Methyl-2-oxopentanoate + CO2 | cytosol | 1.1.1.85 | none (spontaneous) | -
3-isopropylmalate dehydratase | 3-Carboxy-2-hydroxy-4-methylpentanoate ⇌ 2-Isopropylmaleate + H2O | cytosol | 4.2.1.33 | leuC and leuD | -
L-threonine deaminase | L-Threonine → 2-Oxobutanoate + Ammonium | cytosol | 4.3.1.19 | ilvA | -
2-aceto-2-hydroxybutanoate synthase | 2-Oxobutanoate + H+ + Pyruvate → (S)-2-Aceto-2-hydroxybutanoate + CO2 | cytosol | 2.2.1.6 | - | -
Ketol-acid reductoisomerase (2-Acetolactate) | (S)-2-Aceto-2-hydroxybutanoate + H+ + NADPH ⇌ (R)-2,3-Dihydroxy-3-methylpentanoate + NADP+ | cytosol | 1.1.1.86 | ilvC | -
Dihydroxy-acid dehydratase (2,3-dihydroxy-3-methylpentanoate) | (R)-2,3-Dihydroxy-3-methylpentanoate → (S)-3-Methyl-2-oxopentanoate + H2O | cytosol | 4.2.1.9 | ilvD | -

Genes: ilvN, F605_RS0102460, ilvD, WP_027723525.1, F605_RS0102445, leuC, leuD, leuA, ilvC, ilvA